Cardiolipin Biosynthesis CL(20:2(11Z,14Z)/16:0/20:4(5Z,8Z,11Z,14Z)/16:0) (SMP0661270)

Organism: Rattus norvegicus
Category: Metabolite Pathway / Metabolic
Propagated by homology from SMP0220737

Summary
Cardiolipin (CL) is an important component of the inner mitochondrial membrane where it constitutes about 20% of the total lipid composition. It is essential for the optimal function of numerous enzymes that are involved in mitochondrial energy metabolism (Wikipedia). Cardiolipin biosynthesis occurs mainly in the mitochondria, but there also exists an alternative synthesis route for CDP-diacylglycerol that takes place in the endoplasmic reticulum. This second route may supplement this pathway. All membrane-localized enzymes are coloured dark green in the image. First, dihydroxyacetone phosphate (or glycerone phosphate) from glycolysis is used by the cytosolic enzyme glycerol-3-phosphate dehydrogenase [NAD(+)] to synthesize sn-glycerol 3-phosphate. Second, the mitochondrial outer membrane enzyme glycerol-3-phosphate acyltransferase esterifies an acyl-group to the sn-1 position of sn-glycerol 3-phosphate to form 1-acyl-sn-glycerol 3-phosphate (lysophosphatidic acid or LPA). Third, the enzyme 1-acyl-sn-glycerol-3-phosphate acyltransferase converts LPA into phosphatidic acid (PA or 1,2-diacyl-sn-glycerol 3-phosphate) by esterifying an acyl-group to the sn-2 position of the glycerol backbone. PA is then transferred to the inner mitochondrial membrane to continue cardiolipin synthesis. Fourth, magnesium-dependent phosphatidate cytidylyltransferase catalyzes the conversion of PA into CDP-diacylglycerol. Fifth, CDP-diacylglycerol--glycerol-3-phosphate 3-phosphatidyltransferase synthesizes phosphatidylglycerophosphate (PGP). Sixth, phosphatidylglycerophosphatase and protein-tyrosine phosphatase dephosphorylates PGP to form phosphatidylglycerol (PG). Last, cardiolipin synthase catalyzes the synthesis of cardiolipin by transferring a phosphatidyl group from a second CDP-diacylglycerol to PG. It requires a divalent metal cation cofactor.

References
PMID 15057822, PMID 22673903, PMID 15489334, PMID 15632090